Cardiolipin Biosynthesis CL(14:0/14:0/16:1(9Z)/22:1(13Z)) (SMP0096231, PW097254)

Organism: Drosophila melanogaster
Category: Metabolic

Summary:
Cardiolipin (CL) is an important component of the inner mitochondrial membrane where it constitutes about 20% of the total lipid composition. It is essential for the optimal function of numerous enzymes that are involved in mitochondrial energy metabolism (Wikipedia). Cardiolipin biosynthesis occurs mainly in the mitochondria, but there also exists an alternative synthesis route for CDP-diacylglycerol that takes place in the endoplasmic reticulum. This second route may supplement this pathway. All membrane-localized enzymes are coloured dark green in the image. First, dihydroxyacetone phosphate (or glycerone phosphate) from glycolysis is used by the cytosolic enzyme glycerol-3-phosphate dehydrogenase [NAD(+)] to synthesize sn-glycerol 3-phosphate. Second, the mitochondrial outer membrane enzyme glycerol-3-phosphate acyltransferase esterifies an acyl-group to the sn-1 position of sn-glycerol 3-phosphate to form 1-acyl-sn-glycerol 3-phosphate (lysophosphatidic acid or LPA). Third, the enzyme 1-acyl-sn-glycerol-3-phosphate acyltransferase converts LPA into phosphatidic acid (PA or 1,2-diacyl-sn-glycerol 3-phosphate) by esterifying an acyl-group to the sn-2 position of the glycerol backbone. PA is then transferred to the inner mitochondrial membrane to continue cardiolipin synthesis. Fourth, magnesium-dependent phosphatidate cytidylyltransferase catalyzes the conversion of PA into CDP-diacylglycerol. Fifth, CDP-diacylglycerol--glycerol-3-phosphate 3-phosphatidyltransferase synthesizes phosphatidylglycerophosphate (PGP). Sixth, phosphatidylglycerophosphatase and protein-tyrosine phosphatase dephosphorylates PGP to form phosphatidylglycerol (PG). Last, cardiolipin synthase catalyzes the synthesis of cardiolipin by transferring a phosphatidyl group from a second CDP-diacylglycerol to PG. It requires a divalent metal cation cofactor.

Reactions and transport:
1. NADH + Dihydroxyacetone phosphate + Hydrogen Ion => NAD + Glycerol 3-phosphate; catalyst: Glycerol-3-phosphate dehydrogenase [NAD(+)], cytoplasmic (Gpdh)
2. Tetradecanoyl-CoA + Glycerol 3-phosphate => Coenzyme A + LPA(14:0/0:0); catalyst: BcDNA.GH07066 (mino)
3. LPA(14:0/0:0) + Tetradecanoyl-CoA => Coenzyme A + PA(14:0/14:0); catalyst: 1-acyl-sn-glycerol-3-phosphate acyltransferase (Agpat1)
4. Transport: PA(14:0/14:0) [Mitochondrial Outer Membrane] => PA(14:0/14:0) [Mitochondrial Inner Membrane]
5. PA(14:0/14:0) + Cytidine triphosphate => CDP-DG(14:0/14:0) + Pyrophosphate; catalyst: Phosphatidate cytidylyltransferase (CdsA-RA); EC 2.7.7.41
6. CDP-DG(14:0/14:0) + Glycerol 3-phosphate => Cytidine monophosphate + PGP(14:0/14:0); catalyst: CDP-diacylglycerol--glycerol-3-phosphate 3-phosphatidyltransferase (PL D); EC 2.7.8.5
7. Water + PGP(14:0/14:0) => PG(14:0/14:0) + Phosphate; catalyst: Phosphatidylglycerophosphatase and protein-tyrosine phosphatase 1 (PTPMT1)
8. PG(14:0/14:0) + CDP-DG(16:1(9Z)/22:1(13Z)) => Cytidine monophosphate + CL(14:0/14:0/16:1(9Z)/22:1(13Z)); catalyst: Probable cardiolipin synthase (CMP-forming) (CLS)

Linked pathways:
Glycolysis via Dihydroxyacetone phosphate

Proteins:
Phosphatidate cytidylyltransferase (CdsA-RA, B6IDT4); BcDNA.GH07066 (mino, Q9Y137); 1-acyl-sn-glycerol-3-phosphate acyltransferase (Agpat1, Q9VYJ4); Glycerol-3-phosphate dehydrogenase [NAD(+)], cytoplasmic (Gpdh, Q9VML0); CDP-diacylglycerol--glycerol-3-phosphate 3-phosphatidyltransferase (PL D, Q9VE36); Phosphatidylglycerophosphatase and protein-tyrosine phosphatase 1 (PTPMT1, Q9VCI6); Probable cardiolipin synthase (CMP-forming) (CLS, Q9VBN4)

Metabolites:
CDP-DG(14:0/14:0); CDP-DG(16:1(9Z)/22:1(13Z)); CL(14:0/14:0/16:1(9Z)/22:1(13Z)); Coenzyme A; Cytidine monophosphate; Cytidine triphosphate; Dihydroxyacetone phosphate; Glycerol 3-phosphate; Hydrogen Ion; LPA(14:0/0:0); NAD; NADH; PA(14:0/14:0); PG(14:0/14:0); PGP(14:0/14:0); Phosphate; Pyrophosphate; Tetradecanoyl-CoA; Water